blankName (saracardoso/Metabolic_Models): Glucocorticoid biosynthesis
Organism: Homo sapiens
11 reactions and 8 genes.

1. MAR01979, EC 1.1.1.145
   NAD+ + pregnenolone -> H+ + NADH + pregn-5-ene-3,20-dione  (cytosol)
   Genes: HSD3B1 or HSD3B2
   Evidence: PMID 2243100, 2770297, 1944309, 12832414 Closed in the default model.

2. MAR01980, EC 5.3.3.1
   pregn-5-ene-3,20-dione -> progesterone  (cytosol)
   Genes: HSD3B1 or HSD3B2
   Evidence: PMID 2243100, 2770297, 1944309, 12832414 Closed in the default model.

3. MAR01981, EC 1.14.99.9
   H+ + NADPH + O2 + progesterone -> 17alpha-hydroxyprogesterone + H2O + NADP+  (cytosol)
   Genes: CYP17A1
   Evidence: PMID 10406467

4. MAR01985, EC 1.14.99.-
   17alpha-hydroxyprogesterone + NADPH + O2 -> 4-androstene-3,17-dione + acetate + H2O + NADP+  (cytosol)
   Genes: CYP17A1 or BCO2
   Evidence: PMID 7578007, 10049998, 10049998, 7578007 Closed in the default model.

5. MAR01988, EC 1.14.99.10
   17alpha-hydroxyprogesterone + H+ + NADPH + O2 -> 11-deoxycortisol + H2O + NADP+  (cytosol)
   Genes: CYP21A2
   Evidence: PMID 3487786, 3038528 Closed in the default model.

6. MAR01987, EC 1.14.99.-
   17alpha-hydroxyprogesterone + NADPH + O2 <-> 4-androstene-3,17-dione + acetate + H2O + NADP+  (endoplasmic reticulum)
   Genes: CYP17A1 or BCO2
   Evidence: PMID 7578007, 10049998, 10049998, 7578007

7. MAR01995, EC 1.14.15.4
   11-deoxycortisol + H+ + NADPH + O2 -> cortisol + H2O + NADP+  (mitochondria)
   Genes: CYP11B1 or CYP11B2
   Evidence: PMID 2592361, 1741400, 9536209 Closed in the default model.

8. MAR02000, EC 1.14.15.4, 1.14.99.-
   cortisol + H+ + 2 NADPH + O2 -> 11beta-hydroxyandrost-4-ene-3,17-dione + acetate + 2 H2O + 2 NADP+  (mitochondria)
   Genes: CYP17A1 or CYP11B1 or CYP11B2 or BCO2
   Evidence: PMID 10049998

9. MAR01996, EC 1.1.1.146
   cortisol + NADP+ -> cortisone + H+ + NADPH  (cytosol)
   Genes: HSD11B1
   Evidence: PMID 1885595

10. MAR01999, EC 1.14.15.4, 1.14.99.9
   cortisol + H+ + 2 NADPH + O2 -> 11beta-hydroxyandrost-4-ene-3,17-dione + acetate + 2 H2O + 2 NADP+  (cytosol)
   Genes: CYP17A1 or CYP11B1 or CYP11B2 or BCO2
   Evidence: PMID 10049998

11. MAR02001, EC 1.14.15.4, 1.14.99.-
   cortisol + H+ + 2 NADPH + O2 -> 11beta-hydroxyandrost-4-ene-3,17-dione + acetate + 2 H2O + 2 NADP+  (endoplasmic reticulum)
   Genes: CYP17A1 or CYP11B1 or CYP11B2 or BCO2
   Evidence: PMID 10049998 Closed in the default model.

Genes: HSD3B1, HSD3B2, CYP17A1, BCO2, CYP21A2, CYP11B1, CYP11B2, HSD11B1